# Biosynthesis of cofactors - Candidatus Desulfobacillus denitrificans (part 2 of 2)
KEGG pathway ddz01240
Organism: Candidatus Desulfobacillus denitrificans (Prokaryotes > Bacteria > Betaproteobacteria > Desulfobacillus)
Genes are placed on KEGG's reference pathway by orthology. The organism may not use every step.

Riboflavin biosynthesis, plants and bacteria, GTP => riboflavin/FMN/FAD (module M00125, partly present)
(6) 5-Amino-6-(1-D-ribitylamino)uracil + L-3,4-Dihydroxybutan-2-one 4-phosphate => 6,7-Dimethyl-8-(D-ribityl)lumazine. 5-Amino-6-(1-D-ribitylamino)uracil + L-3,4-Dihydroxybutan-2-one 4-phosphate <=> 6,7-Dimethyl-8-(D-ribityl)lumazine + 2 H2O + Orthophosphate (R04457, EC 2.5.1.78). Catalysed by 6,7-dimethyl-8-ribityllumazine synthase: DSYM_29980.
(7) 6,7-Dimethyl-8-(D-ribityl)lumazine => Riboflavin. 2 6,7-Dimethyl-8-(D-ribityl)lumazine <=> Riboflavin + 5-Amino-6-(1-D-ribitylamino)uracil (R00066, EC 2.5.1.9). Catalysed by riboflavin synthase: DSYM_29960.
(8) Riboflavin => FMN. ATP + Riboflavin <=> ADP + FMN (R00549, EC 2.7.1.26). Catalysed by riboflavin kinase / FMN adenylyltransferase: DSYM_22650.
(9) FMN => FAD. ATP + FMN <=> Diphosphate + FAD (R00161, EC 2.7.7.2). Catalysed by riboflavin kinase / FMN adenylyltransferase: DSYM_22650.

Ubiquinone biosynthesis, prokaryotes, chorismate (+ polyprenyl-PP) => ubiquinol (module M00117, partly present)
(1) Chorismate <=> 4-Hydroxybenzoate. Reaction R01302. No gene is listed for this step.
(2) 4-Hydroxybenzoate + all-trans-Polyprenyl diphosphate => 4-Hydroxy-3-polyprenylbenzoate. all-trans-Polyprenyl diphosphate + 4-Hydroxybenzoate <=> 4-Hydroxy-3-polyprenylbenzoate + Diphosphate (R05000, EC 2.5.1.39). Catalysed by 4-hydroxybenzoate polyprenyltransferase: DSYM_25990.
(3) 4-Hydroxy-3-polyprenylbenzoate => 2-Polyprenylphenol. 2-Polyprenylphenol + CO2 <=> 4-Hydroxy-3-polyprenylbenzoate (R04985, EC 4.1.1.98). Catalysed by 4-hydroxy-3-polyprenylbenzoate decarboxylase: DSYM_25520; flavin prenyltransferase: DSYM_29650.
(4) 2-Polyprenylphenol => 2-Polyprenyl-6-hydroxyphenol. 2-Polyprenylphenol + NADPH + H+ + Oxygen <=> 2-Polyprenyl-6-hydroxyphenol + NADP+ + H2O (R08768, EC 1.14.13.240). Catalysed by 2-polyprenylphenol 6-hydroxylase: DSYM_03510.
(5) 2-Polyprenyl-6-hydroxyphenol => 2-Polyprenyl-6-methoxyphenol. 2-Polyprenyl-6-hydroxyphenol + S-Adenosyl-L-methionine <=> 2-Polyprenyl-6-methoxyphenol + S-Adenosyl-L-homocysteine (R08769, EC 2.1.1.222). Catalysed by 2-polyprenyl-6-hydroxyphenyl methylase / 3-demethylubiquinone-9 3-methyltransferase: DSYM_20150.
(6) 2-Polyprenyl-6-methoxyphenol => 2-Methoxy-6-all-trans-polyprenyl-1,4-benzoquinol. 2-Polyprenyl-6-methoxyphenol + Oxygen <=> 2-Methoxy-6-all-trans-polyprenyl-1,4-benzoquinol + H2O (R12658, EC 1.14.13.-). Catalysed by 2-octaprenyl-6-methoxyphenol hydroxylase: DSYM_25140.
(7) 2-Methoxy-6-all-trans-polyprenyl-1,4-benzoquinol => 5-Methoxy-2-methyl-3-(all-trans-polyprenyl)benzene-1,4-diol. S-Adenosyl-L-methionine + 2-Methoxy-6-all-trans-polyprenyl-1,4-benzoquinol <=> S-Adenosyl-L-homocysteine + 5-Methoxy-2-methyl-3-(all-trans-polyprenyl)benzene-1,4-diol (R09737, EC 2.1.1.201). Catalysed by demethylmenaquinone methyltransferase / 2-methoxy-6-polyprenyl-1,4-benzoquinol methylase: DSYM_30420.
(8) 5-Methoxy-2-methyl-3-(all-trans-polyprenyl)benzene-1,4-diol => 3-Demethylubiquinol. 5-Methoxy-2-methyl-3-(all-trans-polyprenyl)benzene-1,4-diol + Reduced acceptor + Oxygen <=> 3-Demethylubiquinol + Acceptor + H2O (R12067, EC 1.14.99.60). Catalysed by 3-demethoxyubiquinol 3-hydroxylase: DSYM_05170.
(9) 3-Demethylubiquinol => Ubiquinol. S-Adenosyl-L-methionine + 3-Demethylubiquinol <=> S-Adenosyl-L-homocysteine + Ubiquinol (R12657, EC 2.1.1.64). Catalysed by 2-polyprenyl-6-hydroxyphenyl methylase / 3-demethylubiquinone-9 3-methyltransferase: DSYM_20150.

Ubiquinone biosynthesis, O2-independent, prokaryotes, chorismate (+ polyprenyl-PP) => ubiquinol (module M00989, partly present)
(1) Chorismate <=> 4-Hydroxybenzoate. Reaction R01302. No gene is listed for this step.
(2) 4-Hydroxybenzoate + all-trans-Polyprenyl diphosphate => 4-Hydroxy-3-polyprenylbenzoate. Reaction R05000 (DSYM_25990), as in step 2 of module M00117.
(3) 4-Hydroxy-3-polyprenylbenzoate => 2-Polyprenylphenol. Reaction R04985 (DSYM_25520, DSYM_29650), as in step 3 of module M00117.
(4) 2-Polyprenylphenol => 2-Polyprenyl-6-hydroxyphenol. 2-Polyprenylphenol + Prephenate + Acceptor <=> 2-Polyprenyl-6-hydroxyphenol + Phenylpyruvate + CO2 + Reduced acceptor (R13439, EC 1.97.1.15). Catalysed by 2-(all-trans-polyprenyl)phenol 6-hydroxylase (prephenate) UbiU: DSYM_27740; 2-(all-trans-polyprenyl)phenol 6-hydroxylase (prephenate) UbiV: DSYM_27750.
(5) 2-Polyprenyl-6-hydroxyphenol => 2-Polyprenyl-6-methoxyphenol. Reaction R08769 (DSYM_20150), as in step 5 of module M00117.
(6) 2-Polyprenyl-6-methoxyphenol => 2-Methoxy-6-all-trans-polyprenyl-1,4-benzoquinol. 2-Polyprenyl-6-methoxyphenol + Prephenate + Acceptor <=> 2-Methoxy-6-all-trans-polyprenyl-1,4-benzoquinol + Phenylpyruvate + CO2 + Reduced acceptor (R13440, EC 1.97.1.15). Catalysed by 2-(all-trans-polyprenyl)phenol 6-hydroxylase (prephenate) UbiU: DSYM_27740; 2-(all-trans-polyprenyl)phenol 6-hydroxylase (prephenate) UbiV: DSYM_27750.
(7) 2-Methoxy-6-all-trans-polyprenyl-1,4-benzoquinol => 5-Methoxy-2-methyl-3-(all-trans-polyprenyl)benzene-1,4-diol. Reaction R09737 (DSYM_30420), as in step 7 of module M00117.
(8) 5-Methoxy-2-methyl-3-(all-trans-polyprenyl)benzene-1,4-diol => 3-Demethylubiquinol. 5-Methoxy-2-methyl-3-(all-trans-polyprenyl)benzene-1,4-diol + Prephenate + Acceptor <=> 3-Demethylubiquinol + Phenylpyruvate + CO2 + Reduced acceptor (R13441, EC 1.97.1.15). Catalysed by 2-(all-trans-polyprenyl)phenol 6-hydroxylase (prephenate) UbiU: DSYM_27740; 2-(all-trans-polyprenyl)phenol 6-hydroxylase (prephenate) UbiV: DSYM_27750.
(9) 3-Demethylubiquinol => Ubiquinol. Reaction R12657 (DSYM_20150), as in step 9 of module M00117.

De novo pyrimidine biosynthesis, glutamine (+ PRPP) => UMP (module M00051, partly present)
(1) L-Glutamine => Carbamoyl phosphate. 2 ATP + L-Glutamine + HCO3- + H2O <=> 2 ADP + Orthophosphate + L-Glutamate + Carbamoyl phosphate (R00575, EC 6.3.5.5). Catalysed by carbamoyl-phosphate synthase large subunit: DSYM_20640; carbamoyl-phosphate synthase small subunit: DSYM_20650.
(2) Carbamoyl phosphate => N-Carbamoyl-L-aspartate. Carbamoyl phosphate + L-Aspartate <=> Orthophosphate + N-Carbamoyl-L-aspartate (R01397, EC 2.1.3.2). Catalysed by aspartate carbamoyltransferase catalytic subunit: DSYM_28690.
(3) N-Carbamoyl-L-aspartate => (S)-Dihydroorotate. (S)-Dihydroorotate + H2O <=> N-Carbamoyl-L-aspartate (R01993, EC 3.5.2.3). Catalysed by dihydroorotase: DSYM_06430, DSYM_28680.
(4) (S)-Dihydroorotate => Orotate. (S)-Dihydroorotate + Quinone <=> Orotate + Hydroquinone (R01868, EC 1.3.5.2). Catalysed by dihydroorotate dehydrogenase: DSYM_13180.
(5) Orotate + 5-Phospho-alpha-D-ribose 1-diphosphate => Orotidine 5'-phosphate. Orotidine 5'-phosphate + Diphosphate <=> Orotate + 5-Phospho-alpha-D-ribose 1-diphosphate (R01870, EC 2.4.2.10). Catalysed by orotate phosphoribosyltransferase: DSYM_29230.
(6) Orotidine 5'-phosphate => UMP. Orotidine 5'-phosphate <=> UMP + CO2 (R00965, EC 4.1.1.23). Catalysed by orotidine-5'-phosphate decarboxylase: DSYM_28380.

Thiamine biosynthesis, prokaryotes, AIR (+ DXP/tyrosine) => TMP/TPP (module M00127, partly present)
(1) Sulfur-carrier protein => Adenylyl-[sulfur-carrier protein]. Reaction R07459. No gene is listed for this step.
(2) Adenylyl-[sulfur-carrier protein] => Thiocarboxy-[sulfur-carrier protein]. Reaction R07461. No gene is listed for this step.
(3) New starting compound: L-Tyrosine => Iminoglycine. Reaction R10246. No gene is listed for this step.
(4) 1-Deoxy-D-xylulose 5-phosphate + Iminoglycine + Thiocarboxy-[sulfur-carrier protein] => 2-[(2R,5Z)-2-Carboxy-4-methylthiazol-5(2H)-ylidene]ethyl phosphate. 1-Deoxy-D-xylulose 5-phosphate + Iminoglycine + Thiocarboxy-[sulfur-carrier protein] <=> 2-[(2R,5Z)-2-Carboxy-4-methylthiazol-5(2H)-ylidene]ethyl phosphate + Sulfur-carrier protein + 2 H2O (R10247, EC 2.8.1.10). Catalysed by thiazole synthase: DSYM_00730.
(5) 2-[(2R,5Z)-2-Carboxy-4-methylthiazol-5(2H)-ylidene]ethyl phosphate => 2-(2-Carboxy-4-methylthiazol-5-yl)ethyl phosphate. Reaction R09977. No gene is listed for this step.
(6) New starting compound: Aminoimidazole ribotide => 4-Amino-2-methyl-5-(phosphooxymethyl)pyrimidine. Aminoimidazole ribotide + S-Adenosyl-L-methionine <=> 4-Amino-2-methyl-5-(phosphooxymethyl)pyrimidine + 5'-Deoxyadenosine + L-Methionine + Formate + CO (R03472, EC 4.1.99.17). Catalysed by phosphomethylpyrimidine synthase: DSYM_02180.
(7) 4-Amino-2-methyl-5-(phosphooxymethyl)pyrimidine => 4-Amino-5-hydroxymethyl-2-methylpyrimidine diphosphate. ATP + 4-Amino-2-methyl-5-(phosphooxymethyl)pyrimidine <=> ADP + 4-Amino-5-hydroxymethyl-2-methylpyrimidine diphosphate (R04509, EC 2.7.4.7). Catalysed by hydroxymethylpyrimidine/phosphomethylpyrimidine kinase: DSYM_28780.
(8) 4-Amino-5-hydroxymethyl-2-methylpyrimidine diphosphate + 2-(2-Carboxy-4-methylthiazol-5-yl)ethyl phosphate => Thiamin monophosphate. 4-Amino-5-hydroxymethyl-2-methylpyrimidine diphosphate + 2-(2-Carboxy-4-methylthiazol-5-yl)ethyl phosphate <=> Thiamin monophosphate + Diphosphate + CO2 (R10712, EC 2.5.1.3). Catalysed by thiamine-phosphate pyrophosphorylase: DSYM_28790.
(9) Thiamin monophosphate => Thiamin diphosphate. ATP + Thiamin monophosphate <=> ADP + Thiamin diphosphate (R00617, EC 2.7.4.16). Catalysed by thiamine-monophosphate kinase: DSYM_30000.

Pantothenate biosynthesis, valine/L-aspartate => pantothenate (module M00119, partly present)
(1) L-Valine <=> 3-Methyl-2-oxobutanoic acid. L-Valine + 2-Oxoglutarate <=> 3-Methyl-2-oxobutanoic acid + L-Glutamate (R01214, EC 2.6.1.42). Catalysed by branched-chain amino acid aminotransferase: DSYM_08830.
(2) 3-Methyl-2-oxobutanoic acid => 2-Dehydropantoate. 5,10-Methylenetetrahydrofolate + 3-Methyl-2-oxobutanoic acid + H2O <=> Tetrahydrofolate + 2-Dehydropantoate (R01226, EC 2.1.2.11). Catalysed by 3-methyl-2-oxobutanoate hydroxymethyltransferase: DSYM_09230.
(3) 2-Dehydropantoate => (R)-Pantoate. Reaction R02472. No gene is listed for this step.
(4) New starting compound: L-Aspartate => beta-Alanine. L-Aspartate <=> beta-Alanine + CO2 (R00489, EC 4.1.1.11). Catalysed by aspartate 1-decarboxylase: DSYM_09210.
(5) (R)-Pantoate + beta-Alanine => Pantothenate. ATP + (R)-Pantoate + beta-Alanine <=> AMP + Diphosphate + Pantothenate (R02473, EC 6.3.2.1). Catalysed by pantoate--beta-alanine ligase: DSYM_09220.

Pyridoxal phosphate biosynthesis, erythrose-4P => pyridoxal-P (module M00124, partly present)
(1) D-Erythrose 4-phosphate <=> 4-Phospho-D-erythronate. Reaction R01825. No gene is listed for this step.
(2) 4-Phospho-D-erythronate <=> 2-Oxo-3-hydroxy-4-phosphobutanoate. Reaction R04210. No gene is listed for this step.
(3) 2-Oxo-3-hydroxy-4-phosphobutanoate <=> O-Phospho-4-hydroxy-L-threonine. O-Phospho-4-hydroxy-L-threonine + 2-Oxoglutarate <=> 2-Oxo-3-hydroxy-4-phosphobutanoate + L-Glutamate (R05085, EC 2.6.1.52). Catalysed by phosphoserine aminotransferase: DSYM_20100.
(4) O-Phospho-4-hydroxy-L-threonine => 2-Amino-3-oxo-4-phosphonooxybutyrate. O-Phospho-4-hydroxy-L-threonine + NAD+ <=> 2-Amino-3-oxo-4-phosphonooxybutyrate + NADH + H+ (R05681, EC 1.1.1.262). Catalysed by 4-hydroxythreonine-4-phosphate dehydrogenase: DSYM_25080.
(5) 2-Amino-3-oxo-4-phosphonooxybutyrate => 3-Amino-2-oxopropyl phosphate. 2-Amino-3-oxo-4-phosphonooxybutyrate <=> 3-Amino-2-oxopropyl phosphate + CO2 (R07406, EC 1.1.1.262). Catalysed by 4-hydroxythreonine-4-phosphate dehydrogenase: DSYM_25080.
(6) 3-Amino-2-oxopropyl phosphate => Pyridoxine phosphate. 3-Amino-2-oxopropyl phosphate + 1-Deoxy-D-xylulose 5-phosphate <=> Pyridoxine phosphate + Orthophosphate + 2 H2O (R05838, EC 2.6.99.2). Catalysed by pyridoxine 5-phosphate synthase: DSYM_15850.
(7) Pyridoxine phosphate => Pyridoxal phosphate. Reaction R00278. No gene is listed for this step.

Methanofuran biosynthesis (module M00935, partly present)
(1) D-Glyceraldehyde 3-phosphate => (5-Formylfuran-3-yl)methyl phosphate. (5-Formylfuran-3-yl)methyl phosphate + Orthophosphate + 2 H2O <=> 2 D-Glyceraldehyde 3-phosphate (R10935, EC 4.2.3.153). Catalysed by (5-formylfuran-3-yl)methyl phosphate synthase: DSYM_25830.
(2) (5-Formylfuran-3-yl)methyl phosphate => [5-(Aminomethyl)furan-3-yl]methyl phosphate. Reaction R11038. No gene is listed for this step.
(3) [5-(Aminomethyl)furan-3-yl]methyl phosphate => [5-(Aminomethyl)furan-3-yl]methyl diphosphate. [5-(Aminomethyl)furan-3-yl]methyl phosphate + ATP <=> [5-(Aminomethyl)furan-3-yl]methyl diphosphate + ADP (R11039, EC 2.7.4.31). Catalysed by 5-(aminomethyl)-3-furanmethanol phosphate kinase: DSYM_25760.
(4) New starting compound: L-Tyrosine => Tyramine. Reaction R00736. No gene is listed for this step.
(5) Tyramine => gamma-Glutamyltyramine. ATP + Tyramine + L-Glutamate <=> ADP + Orthophosphate + gamma-Glutamyltyramine (R10902, EC 6.3.4.24). Catalysed by tyramine---L-glutamate ligase: DSYM_25740.
(6) [5-(Aminomethyl)furan-3-yl]methyl diphosphate + gamma-Glutamyltyramine => (4-{4-[2-(gamma-L-Glutamylamino)ethyl]phenoxymethyl}furan-2-yl)methanamine. [5-(Aminomethyl)furan-3-yl]methyl diphosphate + gamma-Glutamyltyramine <=> (4-{4-[2-(gamma-L-Glutamylamino)ethyl]phenoxymethyl}furan-2-yl)methanamine + Diphosphate (R11040, EC 2.5.1.131). Catalysed by (4-(4-[2-(gamma-L-glutamylamino)ethyl]phenoxymethyl)furan-2-yl)methanamine synthase: DSYM_25750.

C1-unit interconversion, prokaryotes (module M00140, partly present)
(1) Tetrahydrofolate => 5,10-Methylenetetrahydrofolate. 5,10-Methylenetetrahydrofolate + Glycine + H2O <=> Tetrahydrofolate + L-Serine (R00945, EC 2.1.2.1). Catalysed by glycine hydroxymethyltransferase: DSYM_04570.
(2) 5,10-Methylenetetrahydrofolate <=> 5,10-Methenyltetrahydrofolate. 5,10-Methylenetetrahydrofolate + NADP+ <=> 5,10-Methenyltetrahydrofolate + NADPH (R01220, EC 1.5.1.5). Catalysed by methylenetetrahydrofolate dehydrogenase (NADP+) / methenyltetrahydrofolate cyclohydrolase: DSYM_24040.
(3) 5,10-Methenyltetrahydrofolate <=> 10-Formyltetrahydrofolate. 5,10-Methenyltetrahydrofolate + H2O <=> 10-Formyltetrahydrofolate + H+ (R01655, EC 3.5.4.9). Catalysed by methylenetetrahydrofolate dehydrogenase (NADP+) / methenyltetrahydrofolate cyclohydrolase: DSYM_24040.
(4) 10-Formyltetrahydrofolate => Tetrahydrofolate. Reaction R00943. No gene is listed for this step.

Further reactions
- Cobyrinate => Cob(II)yrinate a,c diamide. Cobyrinate + 2 L-Glutamine + 2 ATP + 2 H2O <=> Cob(II)yrinate a,c diamide + 2 L-Glutamate + 2 ADP + 2 Orthophosphate (R05815, EC 6.3.5.11). Catalysed by cobyrinic acid a,c-diamide synthase: DSYM_11120.
- Hydrogenobyrinate => Hydrogenobyrinate a,c diamide. Hydrogenobyrinate + 2 L-Glutamine + 2 ATP + 2 H2O <=> Hydrogenobyrinate a,c diamide + 2 Orthophosphate + 2 L-Glutamate + 2 ADP (R05224, EC 6.3.5.9). Catalysed by cobyrinic acid a,c-diamide synthase: DSYM_11120.
- 1,4-Dihydroxy-2-naphthoate + all-trans-Polyprenyl diphosphate => Demethylmenaquinol. all-trans-Polyprenyl diphosphate + 1,4-Dihydroxy-2-naphthoate <=> Demethylmenaquinol + Diphosphate + CO2 (R10757, EC 2.5.1.74). Catalysed by 1,4-dihydroxy-2-naphthoate polyprenyltransferase: DSYM_28160.
- Demethylmenaquinol => Menaquinol. Demethylmenaquinol + S-Adenosyl-L-methionine <=> Menaquinol + S-Adenosyl-L-homocysteine (R09736, EC 2.1.1.163). Catalysed by demethylmenaquinone methyltransferase / 2-methoxy-6-polyprenyl-1,4-benzoquinol methylase: DSYM_30420.
- Coproporphyrin III => Fe-coproporphyrin III. Fe-coproporphyrin III + 2 H+ <=> Coproporphyrin III + Fe2+ (R11329, EC 4.99.1.9). Catalysed by protoporphyrin/coproporphyrin ferrochelatase: DSYM_20730.
- D-Glucose 1-phosphate => UDP-glucose. UTP + D-Glucose 1-phosphate <=> Diphosphate + UDP-glucose (R00289, EC 2.7.7.9). Catalysed by UTP--glucose-1-phosphate uridylyltransferase: DSYM_14410.
- UDP-glucose => UDP-glucuronate. UDP-glucose + H2O + 2 NAD+ <=> UDP-glucuronate + 2 NADH + 2 H+ (R00286, EC 1.1.1.22). Catalysed by UDPglucose 6-dehydrogenase: DSYM_20000.
- (2R)-O-Phospho-3-sulfolactate => (2R)-3-Sulfolactate. (2R)-O-Phospho-3-sulfolactate + H2O <=> (2R)-3-Sulfolactate + Orthophosphate (R05789, EC 3.1.3.71). Catalysed by 2-phosphosulfolactate phosphatase: DSYM_13700.
- 3-Aminopropanal => beta-Alanine. 3-Aminopropanal + NAD+ + H2O <=> beta-Alanine + NADH + H+ (R00904, EC 1.2.1.3). Catalysed by aldehyde dehydrogenase (NAD+): DSYM_13770.
- 8-Amino-7-(carboxyamino)nonanoate => Dethiobiotin. 8-Amino-7-(carboxyamino)nonanoate + ATP <=> Dethiobiotin + ADP + Orthophosphate (R12934, EC 6.3.3.3). Catalysed by dethiobiotin synthetase: DSYM_18340.
- Siroheme => 12,18-Didecarboxysiroheme. Siroheme <=> 12,18-Didecarboxysiroheme + 2 CO2 (R12000, EC 4.1.1.111). Catalysed by siroheme decarboxylase: DSYM_09020, DSYM_09030, DSYM_09040.
- Heme => Heme O. Heme + H2O + trans,trans-Farnesyl diphosphate <=> Heme O + Diphosphate (R07411, EC 2.5.1.141). Catalysed by heme o synthase: DSYM_02900, DSYM_25930.
- Heme O => Heme A. Heme O + H2O + 2 Acceptor <=> Heme A + 2 Reduced acceptor (R07412, EC 1.17.99.9). Catalysed by heme a synthase: DSYM_09190, DSYM_09200.
- GTP => 7,8-Dihydroneopterin 3'-triphosphate. GTP + H2O <=> 7,8-Dihydroneopterin 3'-triphosphate + Formate (R00424, EC 3.5.4.16). Catalysed by GTP cyclohydrolase IA: DSYM_09580; GTP cyclohydrolase IB: DSYM_22760.
- 7,8-Dihydroneopterin 3'-triphosphate => 6-Pyruvoyltetrahydropterin. 7,8-Dihydroneopterin 3'-triphosphate <=> 6-Pyruvoyltetrahydropterin + Triphosphate (R04286, EC 4.2.3.12). Catalysed by 6-pyruvoyltetrahydropterin/6-carboxytetrahydropterin synthase: DSYM_17040.
- 4-Methyl-5-(2-phosphooxyethyl)thiazole + 4-Amino-5-hydroxymethyl-2-methylpyrimidine diphosphate => Thiamin monophosphate. 4-Amino-5-hydroxymethyl-2-methylpyrimidine diphosphate + 4-Methyl-5-(2-phosphooxyethyl)thiazole <=> Diphosphate + Thiamin monophosphate (R03223, EC 2.5.1.3). Catalysed by thiamine-phosphate pyrophosphorylase: DSYM_28790.
- NAD+ => NADP+. ATP + NAD+ <=> ADP + NADP+ (R00104, EC 2.7.1.23). Catalysed by NAD+ kinase: DSYM_20710.
- Dihydrofolate <=> Folate. Dihydrofolate + NAD+ <=> Folate + NADH + H+ (R02235, EC 1.5.1.3). Catalysed by dihydrofolate reductase: DSYM_04310.
- Folate => Tetrahydrofolate. Tetrahydrofolate + 2 NAD+ <=> Folate + 2 NADH + 2 H+ (R00937, EC 1.5.1.3). Catalysed by dihydrofolate reductase: DSYM_04310.
- Tetrahydrofolate <=> THF-L-glutamate. ATP + Tetrahydrofolate + L-Glutamate <=> ADP + Orthophosphate + THF-L-glutamate (R00942, EC 6.3.2.17). Catalysed by dihydrofolate synthase / folylpolyglutamate synthase: DSYM_10580.
- Folate => Tetrahydrofolate. Tetrahydrofolate + 2 NADP+ <=> Folate + 2 NADPH + 2 H+ (R00940, EC 1.5.1.3). Catalysed by dihydrofolate reductase: DSYM_04310.
- Dihydrofolate <=> Folate. Dihydrofolate + NADP+ <=> Folate + NADPH + H+ (R02236, EC 1.5.1.3). Catalysed by dihydrofolate reductase: DSYM_04310.
- UDP-glucuronate <=> UDP-D-galacturonate (R01385, EC 5.1.3.6). Catalysed by UDP-glucuronate 4-epimerase: DSYM_02350.
- 4-Amino-5-hydroxymethyl-2-methylpyrimidine => 4-Amino-2-methyl-5-(phosphooxymethyl)pyrimidine. ATP + 4-Amino-5-hydroxymethyl-2-methylpyrimidine <=> ADP + 4-Amino-2-methyl-5-(phosphooxymethyl)pyrimidine (R03471, EC 2.7.1.49). Catalysed by hydroxymethylpyrimidine/phosphomethylpyrimidine kinase: DSYM_28780.
- Enzyme N6-(dihydrolipoyl)lysine <=> Enzyme N6-(lipoyl)lysine. Enzyme N6-(dihydrolipoyl)lysine + NAD+ <=> Enzyme N6-(lipoyl)lysine + NADH + H+ (R07618, EC 1.8.1.4). Catalysed by dihydrolipoyl dehydrogenase: DSYM_17950, DSYM_24780, DSYM_25950.
- L-Methionine => S-Adenosyl-L-methionine. Orthophosphate + Diphosphate + S-Adenosyl-L-methionine <=> ATP + L-Methionine + H2O (R00177, EC 2.5.1.6). Catalysed by S-adenosylmethionine synthetase: DSYM_27380.
- Nicotinamide => Nicotinate. Nicotinamide + H2O <=> Nicotinate + Ammonia (R01268, EC 3.5.1.19). Catalysed by nicotinamidase/pyrazinamidase: DSYM_16930.
- Nicotinate => Nicotinate D-ribonucleotide. Nicotinate D-ribonucleotide + Diphosphate + ADP + Orthophosphate <=> Nicotinate + 5-Phospho-alpha-D-ribose 1-diphosphate + ATP + H2O + H+ (R01724, EC 6.3.4.21). Catalysed by nicotinate phosphoribosyltransferase: DSYM_16920.
- Cob(I)alamin => Cobamide coenzyme. ATP + Cob(I)alamin <=> Triphosphate + Cobamide coenzyme (R01492, EC 2.5.1.17). Catalysed by cob(I)alamin adenosyltransferase: DSYM_08050.
- Biopterin => Tetrahydrobiopterin. Tetrahydrobiopterin + 2 NADP+ <=> Biopterin + 2 NADPH + 2 H+ (R01812, EC 1.5.1.33). Catalysed by pteridine reductase: DSYM_30160.
- 5,6,7,8-Tetrahydromethanopterin => Tetrahydrosarcinapterin. ATP + 5,6,7,8-Tetrahydromethanopterin + L-Glutamate <=> ADP + Orthophosphate + Tetrahydrosarcinapterin (R09594, EC 6.3.2.33). Catalysed by tetrahydromethanopterin:alpha-L-glutamate ligase: DSYM_25700.
- L-Cysteine => [Enzyme]-S-sulfanylcysteine. [Enzyme]-cysteine + L-Cysteine <=> [Enzyme]-S-sulfanylcysteine + L-Alanine (R07460, EC 2.8.1.7). Catalysed by cysteine desulfurase: DSYM_14870, DSYM_14880.
- Biopterin => 7,8-Dihydrobiopterin. 7,8-Dihydrobiopterin + NADP+ <=> Biopterin + NADPH + H+ (R12644, EC 1.5.1.33). Catalysed by pteridine reductase: DSYM_30160.
- 7,8-Dihydrobiopterin => Tetrahydrobiopterin. Tetrahydrobiopterin + NADP+ <=> 7,8-Dihydrobiopterin + NADPH + H+ (R11765, EC 1.5.1.3, 1.5.1.33). Catalysed by dihydrofolate reductase: DSYM_04310; pteridine reductase: DSYM_30160.
- THF-polyglutamate <=> THF-polyglutamate. ATP + THF-polyglutamate(n) + L-Glutamate <=> ADP + Orthophosphate + THF-polyglutamate(n+1) (R04241, EC 6.3.2.17). Catalysed by dihydrofolate synthase / folylpolyglutamate synthase: DSYM_10580.

Other genes on the map
- DSYM_27780: sterol-binding protein [K24843]

Modules complete in this genome
- Tetrahydrofolate biosynthesis, GTP => THF (M00126)
- Adenine ribonucleotide biosynthesis, IMP => ADP,ATP (M00049)
- Pyrimidine ribonucleotide biosynthesis, UMP => UDP/UTP,CDP/CTP (M00052)
- NAD biosynthesis, aspartate => quinolinate => NAD (M00115)
- Glutathione biosynthesis, glutamate => glutathione (M00118)
- Coenzyme A biosynthesis, pantothenate => CoA (M00120)
- Heme biosynthesis, plants and bacteria, glutamate => heme (M00121)
- Biotin biosynthesis, pimeloyl-ACP/CoA => biotin (M00123)
- Siroheme biosynthesis, glutamyl-tRNA => siroheme (M00846)
- Lipoic acid biosynthesis, plants and bacteria, octanoyl-ACP => dihydrolipoyl-E2/H (M00881)
- Molybdenum cofactor biosynthesis, GTP => molybdenum cofactor (M00880)
